One subsystem of Generated by homology with MetaCyc database (JunGeng/Microbiota-D3), a genome-scale metabolic model of Mitsuokella multacida DSM 20544: 6 reactions and 7 genes.

reaction | equation | compartment | EC | gene rule | PMID
glyceraldehyde-3-phosphate dehydrogenase;NAD-dependent glyceraldehyde-3-phosphate dehydrogenase;NAD+-dependent glyceraldehyde-3-phosphate dehydrogenase;glyceraldehyde 3-phosphate dehydrogenase | D-glyceraldehyde 3-phosphate + NAD+ + phosphate <-> 3-phospho-D-glyceroyl-phosphate + NADH + H+ | system | 1.2.1.12 | gap | -
phosphoglycerate kinase;3-phosphoglycerate kinase | ATP + 3-phospho-D-glycerate <-> ADP + 3-phospho-D-glyceroyl-phosphate | system | 2.7.2.3 | MITSMUL_RS06415 | -
2,3-bisphosphoglycerate-independent phosphoglycerate mutase;2,3-bisphosphoglycerate-dependent phosphoglycerate mutase;cofactor-independent phosphoglycerate mutase | 2-phospho-D-glycerate <-> 3-phospho-D-glycerate | system | 5.4.2.12 | MITSMUL_RS00275 or gpmI | -
enolase;phosphoglycerate enolase;phosphopyruvate hydratase | 2-phospho-D-glycerate <-> phosphoenolpyruvate + H2O | system | 4.2.1.11 | eno | -
pyruvate kinase | ADP + phosphoenolpyruvate + H+ -> ATP + pyruvate | system | 2.7.1.40 | pyk | -
triose phosphate isomerase;D-glyceraldehyde-3-phosphate aldose-ketose-isomerase;triosephosphate isomerase;triose-phosphate isomerase | D-glyceraldehyde 3-phosphate <-> glycerone phosphate | system | 5.3.1.1 | MITSMUL_RS06415 or tpiA | -

Genes: gap, MITSMUL_RS00275, gpmI, eno, MITSMUL_RS06415, tpiA, pyk

Subsystem: glycerol degradation to butanol